Selenocompound metabolism in Arabidopsis thaliana
Subsystem of Model Exported from COBRA Toolbox (emilpaulitz/PCM), a genome-scale metabolic model of Arabidopsis thaliana. It holds 13 reactions and 12 genes.

reaction | equation | compartment | EC | gene rule | PMID
R03600: Hydrogen-sulfide:ferredoxin oxidoreductase | 3 H2O, water + 6 Oxidized ferredoxin + Hydrogen selenide <-> 8 H+, proton + 6 Reduced ferredoxin + Selenite | chloroplast | 1.8.7.1 | KIW84_073874 | -
R04929: ATP:selenate adenylyltransferase | Adenosine 5-triphosphate + H+, proton + Selenate -> Diphosphate, Pyrophosphate + Adenylyl selenate | chloroplast | 2.7.7.4 | APS3 or APS4 or APS1 or APS2 | -
R04931: S-adenosyl-L-methionine:thiol S-methyltransferase | S-Adenosylmethionine + L-Selenocysteine <-> Adenosylhomocysteine + H+, proton + Se-Methyl-L-selenocysteine | chloroplast | 2.1.1.9 | Q4VNK0 | -
R09369: S-adenosyl-L-methionine:methaneselenol Se-methyltransferase | S-Adenosylmethionine + Methaneselenol <-> Adenosylhomocysteine + H+, proton + Dimethyl selenide | chloroplast | 2.1.1.- | - | -
R09366: Se-methyl-L-selenocysteine methaneselenol-lyase (deaminating; pyruvate-forming) | H2O, water + Se-Methyl-L-selenocysteine -> Ammonia + Pyruvate + Methaneselenol | chloroplast | 4.4.1.1, 4.4.1.13 | CBL | -
R03601: O3-Acetyl-L-serine acetate-lyase (adding hydrogen sulfide) | O-Acetyl-L-serine + Hydrogen selenide -> Acetate + H+, proton + L-Selenocysteine | chloroplast | 2.5.1.47 | KIW84_032860 or KIW84_033587 or KIW84_073094 or lcl_JAMSHJ010000007.1_prot_KAI5386820.1_4416 | -
SeCTHS_h: plant cystathionine gamma-synthase | O-Phosphohomoserine + L-Selenocysteine -> Orthophosphate + L-Selenocystathionine | chloroplast | 2.5.1.48 | MTO1 | -
R04941: selenocystathionine L-homocysteine-lyase (deaminating) | H2O, water + L-Selenocystathionine -> Ammonia + Pyruvate + Selenohomocysteine | chloroplast | 4.4.1.13 | CBL | -
Tr_SeHcys: Transport of Selenohomocysteine | Selenohomocysteine [chloroplast] -> Selenohomocysteine [cytosol] | several | - | - | -
Tr_SeO4: Diffusion of selenate (analogously to SO4) | Selenate [cytosol] <-> Selenate [chloroplast] | several | - | - | -
Boundary reactions, cytosol, both ways: Selenate.
Boundary reactions, cytosol, leaves the system: Selenohomocysteine.
Boundary reactions, chloroplast, leaves the system: Dimethyl selenide.

Genes: KIW84_073874, KIW84_032860, KIW84_033587, KIW84_073094, lcl_JAMSHJ010000007.1_prot_KAI5386820.1_4416, APS3, APS4, APS1, APS2, CBL, MTO1, Q4VNK0